One subsystem of filtered-Reactions.tbl (DriesClose/Validation-PaRMMoSaHN), a genome-scale metabolic model of an organism or community that the file does not name: 9 reactions and 2 genes.

- H2O + Sucrose -> D-Glucose + D-Fructose in the cytosol. sucrose glucohydrolase (EC 3.2.1.26, 3.2.1.48), encoded by MAHDIM_03940 or MAHDIM_04270.
- H2O + Amylotriose -> Maltose + D-Glucose in the cytosol. Maltodextrin glucosidase (maltotriose) (EC 3.2.1.20), encoded by MAHDIM_04270.
- H2O + Maltose -> 2 D-Glucose in the cytosol. maltose glucohydrolase (EC 3.2.1.20), encoded by MAHDIM_04270.
- 5 H2O + Dextrin -> 6 D-Glucose in the cytosol. Maltodextrin glucosidase (dextrin) (EC 3.2.1.20), encoded by MAHDIM_04270.
- H2O + alpha-Maltose -> 2 ALPHA-D-GLUCOSE in the cytosol. maltose glucohydrolase (EC 3.2.1.20), encoded by MAHDIM_04270.
- H2O + beta-Maltose -> 2 ALPHA-D-GLUCOSE in the cytosol. maltose glucohydrolase (EC 3.2.1.20), encoded by MAHDIM_04270.
- H2O + Sucrose -> beta-D-Glucose + D-Fructose in the cytosol. sucrose glucohydrolase (EC 3.2.1.20), encoded by MAHDIM_04270.
- H2O + Sucrose -> D-Fructose + ALPHA-D-GLUCOSE in the cytosol. sucrose glucohydrolase (EC 3.2.1.20), encoded by MAHDIM_04270.
- 3 H2O + Maltodextrin -> 4 D-Glucose in the cytosol. maltodextrin glucosidase (EC 3.2.1.20), encoded by MAHDIM_04270.

Genes: MAHDIM_04270, MAHDIM_03940

Subsystem: starch degradation I